Oxidative Phosphorylation in an organism or community that the file does not name
Subsystem of 146 (SBRG/bigg_models), a genome-scale metabolic model of an organism or community that the file does not name. It holds 51 reactions and 90 genes.

1. ATP synthase (four protons for one ATP) (periplasm) (ATPS4rpp), EC 3.6.3.14
   Phosphate [cytosol] + ADP [cytosol] + 4 H+ [periplasm] <-> ATP [cytosol] + 3 H+ [cytosol] + H2O [cytosol]
   Genes: ((ECSE_4026 and ECSE_4027 and ECSE_4028) and (ECSE_4021 and ECSE_4022 and ECSE_4023 and ECSE_4024 and ECSE_4025) and ECSE_4029) or ((ECSE_4026 and ECSE_4027 and ECSE_4028) and (ECSE_4021 and ECSE_4022 and ECSE_4023 and ECSE_4024 and ECSE_4025))

2. Gamma-butyrobetainyl-CoA: carnitine CoA transferase (CRNBTCT), EC 2.8.3.21
   L-Carnitine + gamma-butyrobetainyl-CoA <-> gamma-butyrobetaine + L-Carnitinyl-CoA  (cytosol)
   Genes: ECSE_0039

3. Carnitine-CoA racemase (CRNCAR), EC 5.1.1
   L-Carnitinyl-CoA <-> D-carnitinyl-CoA  (cytosol)
   Genes: ECSE_0037

4. Crotonobetainyl-CoA: carnitine CoA transferase (CRNCBCT), EC 2.8.3.21
   L-Carnitine + crotonobetainyl-CoA <-> crotonobetaine + L-Carnitinyl-CoA  (cytosol)
   Genes: ECSE_0039

5. Carnityl-CoA dehydratse (CRNCDH), EC 4.2.1.149
   L-Carnitinyl-CoA <-> crotonobetainyl-CoA + H2O  (cytosol)
   Genes: ECSE_0037

6. Crotonobetaine-CoA Ligase (CTBTCAL2)
   ATP + crotonobetaine + CoA -> crotonobetainyl-CoA + Phosphate + ADP  (cytosol)
   Genes: ECSE_0038

7. Carnitine-CoA Ligase (CRNCAL2)
   ATP + L-Carnitine + CoA -> Phosphate + L-Carnitinyl-CoA + ADP  (cytosol)
   Genes: ECSE_0038

8. D-Carnitine-CoA Ligase (CRNDCAL2)
   ATP + D-Carnitine + CoA -> ADP + D-carnitinyl-CoA + Phosphate  (cytosol)
   Genes: ECSE_0038

9. Cytochrome oxidase bd (ubiquinol-8: 2 protons) (periplasm) (CYTBDpp)
   2 H+ [cytosol] + 0.5 O2 [cytosol] + Ubiquinol-8 [cytosol] -> Ubiquinone-8 [cytosol] + 2 H+ [periplasm] + H2O [cytosol]
   Genes: (ECSE_1040 and ECSE_1041) or (ECSE_0793 and ECSE_0794)

10. Cytochrome oxidase bo3 (ubiquinol-8: 4 protons) (periplasm) (CYTBO3_4pp)
   4 H+ [cytosol] + 0.5 O2 [cytosol] + Ubiquinol-8 [cytosol] -> Ubiquinone-8 [cytosol] + 4 H+ [periplasm] + H2O [cytosol]
   Genes: ECSE_0454 and ECSE_0455 and ECSE_0456 and ECSE_0457

11. Formate dehydrogenase (quinone-8) (periplasm) (FDH4pp)
   Ubiquinone-8 [cytosol] + 2 H+ [cytosol] + Formate [periplasm] -> Ubiquinol-8 [cytosol] + CO2 [periplasm] + H+ [periplasm]
   Genes: (ECSE_4178 and ECSE_4179 and ECSE_1563) or (ECSE_1563 and ECSE_1564 and ECSE_1565)

12. Glycerol-3-phosphate dehydrogenase (ubiquinone-8) (G3PD5)
   Ubiquinone-8 + Glycerol 3-phosphate -> Dihydroxyacetone phosphate + Ubiquinol-8  (cytosol)
   Genes: (ECSE_2503 and ECSE_2504 and ECSE_2505) or ECSE_3692

13. Glucose dehydrogenase (ubiquinone-8 as acceptor) (periplasm) (GLCDpp)
   Ubiquinone-8 [cytosol] + H2O [periplasm] + D-Glucose [periplasm] -> Ubiquinol-8 [cytosol] + D-Gluconate [periplasm] + H+ [periplasm]
   Genes: ECSE_0124 or ECSE_0895

14. Hydrogenase (ubiquinone-8: 2 protons) (periplasm) (HYD1pp)
   Ubiquinone-8 [cytosol] + 2 H+ [cytosol] + H2 [cytosol] -> Ubiquinol-8 [cytosol] + 2 H+ [periplasm]
   Genes: (ECSE_1034 and ECSE_1035 and ECSE_1036) or (ECSE_3279 and ECSE_3280 and ECSE_3281 and ECSE_3282) or (ECSE_2967 and ECSE_2968 and ECSE_2772 and ECSE_2970 and ECSE_2971 and ECSE_2972)

15. L-LACD2
   Ubiquinone-8 + L-Lactate -> Pyruvate + Ubiquinol-8  (cytosol)
   Genes: ECSE_3887 or (ECSE_0323 and ECSE_0324 and ECSE_0325)

16. Pyruvate oxidase (POX)
   Ubiquinone-8 + H2O + Pyruvate -> Ubiquinol-8 + Acetate + CO2  (cytosol)
   Genes: ECSE_0929

17. D-lactate dehydrogenase (LDH_D2)
   Ubiquinone-8 + D-Lactate -> Ubiquinol-8 + Pyruvate  (cytosol)
   Genes: ECSE_2401

18. NADH dehydrogenase (ubiquinone-8 & 3 protons) (periplasm) (NADH16pp), EC 1.6.5.3
   Ubiquinone-8 [cytosol] + NADH [cytosol] + 4 H+ [cytosol] -> Ubiquinol-8 [cytosol] + NAD+ [cytosol] + 3 H+ [periplasm]
   Genes: ECSE_2533 and ECSE_2534 and ECSE_2535 and ECSE_2536 and ECSE_2537 and ECSE_2538 and ECSE_2539 and ECSE_2540 and ECSE_2541 and ECSE_2542 and ECSE_2543 and ECSE_2544 and ECSE_2545

19. NADH dehydrogenase (ubiquinone-8 ) (NADH5)
   Ubiquinone-8 + NADH + H+ -> NAD+ + Ubiquinol-8  (cytosol)
   Genes: ECSE_1174

20. NADPH Quinone Reductase (Ubiquinone-8) (NADPHQR2)
   Ubiquinone-8 + NADPH + H+ -> NADP+ + Ubiquinol-8  (cytosol)
   Genes: ECSE_3309

21. NAD transhydrogenase (NADTRHD), EC 1.6.1.1, 1.6.1.2, 1.6.1.3
   NAD+ + NADPH -> NADH + NADP+  (cytosol)
   Genes: ECSE_4257 or (ECSE_1723 and ECSE_1724)

22. Nitrate reductase (Ubiquinol-8) (periplasm) (NO3R1pp)
   2 H+ [cytosol] + Ubiquinol-8 [cytosol] + Nitrate [cytosol] -> Ubiquinone-8 [cytosol] + Nitrite [cytosol] + H2O [cytosol] + 2 H+ [periplasm]
   Genes: (ECSE_1554 and ECSE_1555 and ECSE_1279 and ECSE_1278) or (ECSE_1278 and ECSE_1279 and ECSE_1280 and ECSE_1281)

23. Nitrite Reductase (NADH) (NTRIR2x), EC 1.7.1.15, 1.7.1.4
   5 H+ + Nitrite + 3 NADH -> Ammonium + 2 H2O + 3 NAD+  (cytosol)
   Genes: ECSE_3627 and ECSE_3628

24. PPK2r
   Diphosphate + ATP <-> Inorganic triphosphate + ADP  (cytosol)
   Genes: ECSE_2787

25. PPKr
   ATP + Phosphate <-> Diphosphate + ADP  (cytosol)
   Genes: ECSE_2787

26. Quinol monooxygenase (Ubiquinol-8) (QMO2)
   2 O2 + Ubiquinol-8 -> Ubiquinone-8 + 2 H+ + 2 Superoxide anion  (cytosol)
   Genes: ECSE_3310

27. Succinate dehydrogenase (irreversible) (SUCDi)
   Ubiquinone-8 + Succinate -> Fumarate + Ubiquinol-8  (cytosol)
   Genes: ECSE_0781 and ECSE_0782 and ECSE_0783 and ECSE_0784

28. NAD(P) transhydrogenase (periplasm) (THD2pp), EC 1.6.1.1
   NADH [cytosol] + NADP+ [cytosol] + 2 H+ [periplasm] -> NADPH [cytosol] + NAD+ [cytosol] + 2 H+ [cytosol]
   Genes: ECSE_1723 and ECSE_1724

29. Thioredoxin reductase (NADPH) (TRDR), EC 1.6.4.5, 1.8.1.9
   NADPH + Oxidized thioredoxin + H+ -> Reduced thioredoxin + NADP+  (cytosol)
   Genes: (ECSE_4063 and ECSE_0946) or (ECSE_0946 and ECSE_2871)

30. Cytochrome oxidase bd (menaquinol-8: 2 protons) (periplasm) (CYTBD2pp)
   2 H+ [cytosol] + 0.5 O2 [cytosol] + Menaquinol 8 [cytosol] -> Menaquinone 8 [cytosol] + 2 H+ [periplasm] + H2O [cytosol]
   Genes: ECSE_1040 and ECSE_1041

31. Formate Dehydrogenase (menaquinone-8) (periplasm) (FDH5pp)
   2 H+ [cytosol] + Menaquinone 8 [cytosol] + Formate [periplasm] -> H+ [periplasm] + Menaquinol 8 [cytosol] + CO2 [periplasm]
   Genes: (ECSE_1563 and ECSE_1564 and ECSE_1565) or (ECSE_4178 and ECSE_4179 and ECSE_1563)

32. Dimethyl sulfoxide reductase (Menaquinol 8) (DMSOR1)
   Dimethyl sulfoxide + Menaquinol 8 -> Dimethyl sulfide + Menaquinone 8 + H2O  (cytosol)
   Genes: ECSE_0952 and ECSE_0953 and ECSE_0954

33. Glycerol-3-phosphate dehydrogenase (menaquinone-8) (G3PD6)
   Glycerol 3-phosphate + Menaquinone 8 -> Dihydroxyacetone phosphate + Menaquinol 8  (cytosol)
   Genes: ECSE_2503 and ECSE_2504 and ECSE_2505

34. Nitrate reductase (Menaquinol-8) (periplasm) (NO3R2pp)
   2 H+ [cytosol] + Menaquinol 8 [cytosol] + Nitrate [cytosol] -> Nitrite [cytosol] + Menaquinone 8 [cytosol] + 2 H+ [periplasm] + H2O [cytosol]
   Genes: (ECSE_1554 and ECSE_1555 and ECSE_1279 and ECSE_1278) or (ECSE_1278 and ECSE_1279 and ECSE_1280 and ECSE_1281)

35. Hydrogenase (menaquinone8: 2 protons) (periplasm) (HYD2pp)
   2 H+ [cytosol] + Menaquinone 8 [cytosol] + H2 [cytosol] -> Menaquinol 8 [cytosol] + 2 H+ [periplasm]
   Genes: (ECSE_1034 and ECSE_1035 and ECSE_1036) or (ECSE_3279 and ECSE_3280 and ECSE_3281 and ECSE_3282)

36. Quinol monooxygenase (menaquinol 8) (QMO3)
   2 O2 + Menaquinol 8 -> 2 H+ + Menaquinone 8 + 2 Superoxide anion  (cytosol)
   Genes: ECSE_3310

37. L-LACD3
   L-Lactate + Menaquinone 8 -> Pyruvate + Menaquinol 8  (cytosol)
   Genes: ECSE_3887 or (ECSE_0323 and ECSE_0324 and ECSE_0325)

38. Trimethylamine N-oxide reductase (menaquinol 8) (TMAOR1)
   H+ + Trimethylamine N-oxide + Menaquinol 8 -> Menaquinone 8 + H2O + trimethylamine  (cytosol)
   Genes: ECSE_0952 and ECSE_0953 and ECSE_0954

39. NADH dehydrogenase (menaquinone-8 & 0 protons) (NADH10)
   H+ + Menaquinone 8 + NADH -> NAD+ + Menaquinol 8  (cytosol)
   Genes: ECSE_1174

40. Trimethylamine N-oxide reductase (menaquinol 8) (periplasm) (TMAOR1pp)
   Trimethylamine N-oxide [periplasm] + Menaquinol 8 [cytosol] + H+ [periplasm] -> H2O [periplasm] + trimethylamine [periplasm] + Menaquinone 8 [cytosol]
   Genes: ECSE_1058 and ECSE_1059

41. NADH dehydrogenase (menaquinone-8 & 3 protons) (periplasm) (NADH17pp), EC 1.6.5.3
   NADH [cytosol] + Menaquinone 8 [cytosol] + 4 H+ [cytosol] -> NAD+ [cytosol] + Menaquinol 8 [cytosol] + 3 H+ [periplasm]
   Genes: ECSE_2533 and ECSE_2534 and ECSE_2535 and ECSE_2536 and ECSE_2537 and ECSE_2538 and ECSE_2539 and ECSE_2540 and ECSE_2541 and ECSE_2542 and ECSE_2543 and ECSE_2544 and ECSE_2545

42. Dimethyl sulfoxide reductase (Menaquinol 8) (periplasm) (DMSOR1pp)
   Dimethyl sulfoxide [periplasm] + Menaquinol 8 [cytosol] -> Menaquinone 8 [cytosol] + Dimethyl sulfide [periplasm] + H2O [periplasm]

43. NADPH Quinone Reductase (Menaquinone-8) (NADPHQR3)
   NADPH + Menaquinone 8 + H+ -> NADP+ + Menaquinol 8  (cytosol)
   Genes: ECSE_3309

44. Dimethyl sulfoxide reductase (Demethylmenaquinol 8) (DMSOR2)
   2-Demethylmenaquinol 8 + Dimethyl sulfoxide -> Dimethyl sulfide + H2O + 2-Demethylmenaquinone 8  (cytosol)
   Genes: ECSE_0952 and ECSE_0953 and ECSE_0954

45. Glycerol-3-phosphate dehydrogenase (demethylmenaquinone-8) (G3PD7), EC 1.1.99.5
   Glycerol 3-phosphate + 2-Demethylmenaquinone 8 -> Dihydroxyacetone phosphate + 2-Demethylmenaquinol 8  (cytosol)
   Genes: ECSE_2503 and ECSE_2504 and ECSE_2505

46. Trimethylamine N-oxide reductase (demethylmenaquinol 8) (TMAOR2)
   2-Demethylmenaquinol 8 + Trimethylamine N-oxide + H+ -> trimethylamine + 2-Demethylmenaquinone 8 + H2O  (cytosol)
   Genes: ECSE_0952 and ECSE_0953 and ECSE_0954

47. Hydrogenase (Demethylmenaquinone-8: 2 protons) (periplasm) (HYD3pp), EC 1.18.99.1
   2 H+ [cytosol] + 2-Demethylmenaquinone 8 [cytosol] + H2 [cytosol] -> 2-Demethylmenaquinol 8 [cytosol] + 2 H+ [periplasm]
   Genes: (ECSE_1034 and ECSE_1035 and ECSE_1036) or (ECSE_3279 and ECSE_3280 and ECSE_3281 and ECSE_3282)

48. Trimethylamine N-oxide reductase (demethylmenaquinol 8) (periplasm) (TMAOR2pp)
   2-Demethylmenaquinol 8 [cytosol] + Trimethylamine N-oxide [periplasm] + H+ [periplasm] -> trimethylamine [periplasm] + 2-Demethylmenaquinone 8 [cytosol] + H2O [periplasm]
   Genes: ECSE_1058 and ECSE_1059

49. NADH dehydrogenase (demethylmenaquinone-8 & 3 protons) (periplasm) (NADH18pp), EC 1.6.5.3
   2-Demethylmenaquinone 8 [cytosol] + NADH [cytosol] + 4 H+ [cytosol] -> 2-Demethylmenaquinol 8 [cytosol] + NAD+ [cytosol] + 3 H+ [periplasm]
   Genes: ECSE_2533 and ECSE_2534 and ECSE_2535 and ECSE_2536 and ECSE_2537 and ECSE_2538 and ECSE_2539 and ECSE_2540 and ECSE_2541 and ECSE_2542 and ECSE_2543 and ECSE_2544 and ECSE_2545

50. NADH dehydrogenase (demethylmenaquinone-8 & 0 protons) (NADH9)
   2-Demethylmenaquinone 8 + NADH + H+ -> 2-Demethylmenaquinol 8 + NAD+  (cytosol)
   Genes: ECSE_1174

51. NADPH Quinone Reductase (2-Demethylmenaquinone-8) (NADPHQR4)
   H+ + 2-Demethylmenaquinone 8 + NADPH -> 2-Demethylmenaquinol 8 + NADP+  (cytosol)
   Genes: ECSE_3309

Genes: ECSE_4026, ECSE_4027, ECSE_4028, ECSE_4021, ECSE_4022, ECSE_4023, ECSE_4024, ECSE_4025, ECSE_4029, ECSE_0039, ECSE_0038, ECSE_0037, ECSE_1040, ECSE_1041, ECSE_0793, ECSE_0794, ECSE_0454, ECSE_0455, ECSE_0456, ECSE_0457, ECSE_0952, ECSE_0953, ECSE_0954, ECSE_4178, ECSE_4179, ECSE_1563, ECSE_1564, ECSE_1565, ECSE_2503, ECSE_2504, ECSE_2505, ECSE_3692, ECSE_0124, ECSE_0895, ECSE_1034, ECSE_1035, ECSE_1036, ECSE_3279, ECSE_3280, ECSE_3281, ECSE_3282, ECSE_2967, ECSE_2968, ECSE_2772, ECSE_2970, ECSE_2971, ECSE_2972, ECSE_3887, ECSE_0323, ECSE_0324, ECSE_0325, ECSE_2401, ECSE_1174, ECSE_2533, ECSE_2534, ECSE_2535, ECSE_2536, ECSE_2537, ECSE_2538, ECSE_2539, ECSE_2540, ECSE_2541, ECSE_2542, ECSE_2543, ECSE_2544, ECSE_2545, ECSE_3309, ECSE_4257, ECSE_1723, ECSE_1724, ECSE_1554, ECSE_1555, ECSE_1279, ECSE_1278, ECSE_1280, ECSE_1281, ECSE_3627, ECSE_3628, ECSE_0929, ECSE_2787, ECSE_3310, ECSE_0781, ECSE_0782, ECSE_0783, ECSE_0784, ECSE_1058, ECSE_1059, ECSE_4063, ECSE_0946, ECSE_2871